Biosynthesis of secondary metabolites - Comamonas squillarum (part 2 of 2)
KEGG pathway csqu01110
Organism: Comamonas squillarum (Prokaryotes > Bacteria > Betaproteobacteria > Comamonas)
Projected from a reference pathway through KEGG orthologs, so not all of it need apply to this organism.
Only part of this genome's gene assignments is listed here.

[Further reactions]
* Indoleglycerol phosphate <=> Indole. Indoleglycerol phosphate <=> Indole + D-Glyceraldehyde 3-phosphate (R02340, EC 4.2.1.20). Catalysed by tryptophan synthase alpha chain: trpA.
* L-Methionine <=> S-Adenosyl-L-methionine. Orthophosphate + Diphosphate + S-Adenosyl-L-methionine <=> ATP + L-Methionine + H2O (R00177, EC 2.5.1.6). Catalysed by S-adenosylmethionine synthetase: metK (N4T19_12185).
* (R)-Pantoate + beta-Alanine <=> Pantothenate. ATP + (R)-Pantoate + beta-Alanine <=> AMP + Diphosphate + Pantothenate (R02473, EC 6.3.2.1). Catalysed by pantoate--beta-alanine ligase: panC (N4T19_14460).
* O-Phospho-L-homoserine <=> L-Threonine. O-Phospho-L-homoserine + H2O <=> L-Threonine + Orthophosphate (R01466, EC 4.2.3.1). Catalysed by threonine synthase: thrC (N4T19_21915).
* Prephenate <=> L-Arogenate. Oxaloacetate + L-Arogenate <=> L-Aspartate + Prephenate (R01731, EC 2.6.1.57). Catalysed by aromatic-amino-acid transaminase: N4T19_05445.
* L-Arogenate <=> L-Phenylalanine. L-Arogenate <=> L-Phenylalanine + H2O + CO2 (R00691, EC 4.2.1.51). Catalysed by chorismate mutase / prephenate dehydratase: pheA.
* L-Glutamate + L-Cysteine => gamma-L-Glutamyl-L-cysteine. ATP + L-Glutamate + L-Cysteine <=> ADP + Orthophosphate + gamma-L-Glutamyl-L-cysteine (R00894, EC 6.3.2.2). Catalysed by glutamate---cysteine ligase: gshA (N4T19_08320), gshA (N4T19_14140).
* trans,trans-Farnesyl diphosphate <=> di-trans,poly-cis-Undecaprenyl diphosphate. trans,trans-Farnesyl diphosphate + 8 Isopentenyl diphosphate <=> di-trans,poly-cis-Undecaprenyl diphosphate + 8 Diphosphate (R06447, EC 2.5.1.31). Catalysed by undecaprenyl diphosphate synthase: uppS (N4T19_06920).
* Acyl-carrier protein + Malonyl-CoA <=> Malonyl-[acyl-carrier protein]. Malonyl-CoA + Acyl-carrier protein <=> CoA + Malonyl-[acyl-carrier protein] (R01626, EC 2.3.1.39). Catalysed by [acyl-carrier-protein] S-malonyltransferase: fabD (N4T19_10730).
* Acetyl-CoA <=> Malonyl-CoA. ATP + Acetyl-CoA + HCO3- <=> ADP + Orthophosphate + Malonyl-CoA (R00742, EC 6.4.1.2). Catalysed by acetyl-CoA carboxylase, biotin carboxylase subunit: accC (N4T19_12235); acetyl-CoA carboxylase carboxyl transferase subunit beta: accD (N4T19_21760); acetyl-CoA carboxylase biotin carboxyl carrier protein: accB (N4T19_12240).
* Acetaldehyde <=> Acetate. Acetaldehyde + NAD+ + H2O <=> Acetate + NADH + H+ (R00710, EC 1.2.1.3). Catalysed by aldehyde dehydrogenase (NAD+): N4T19_05085.
* Acetate <=> Acetyl-CoA. ATP + Acetate + CoA <=> AMP + Diphosphate + Acetyl-CoA (R00235, EC 6.2.1.1). Catalysed by acetyl-CoA synthetase: acs (N4T19_22630).
* Propanoyl-CoA + Acetyl-CoA <=> 2-Methylacetoacetyl-CoA. Propanoyl-CoA + Acetyl-CoA <=> CoA + 2-Methylacetoacetyl-CoA (R00927, EC 2.3.1.16). Catalysed by acetyl-CoA acyltransferase: N4T19_01485.
* Malonyl-CoA <=> Dodecanoyl-[acyl-carrier protein]. Malonyl-CoA + Acetyl-CoA <=> Dodecanoyl-[acyl-carrier protein] (R11671). Catalysed by enoyl-[acyl-carrier protein] reductase I: fabI (N4T19_06285); [acyl-carrier-protein] S-malonyltransferase: fabD.
* 4-Hydroxybenzoyl-CoA <=> 4-Hydroxybenzoate. 4-Hydroxybenzoyl-CoA + H2O <=> 4-Hydroxybenzoate + CoA (R01301, EC 3.1.2.23). Catalysed by 4-hydroxybenzoyl-CoA thioesterase: N4T19_13195.
* L-Aspartate <=> Oxaloacetate. L-Aspartate + 2-Oxoglutarate <=> Oxaloacetate + L-Glutamate (R00355, EC 2.6.1.1). Catalysed by aspartate aminotransferase: N4T19_13955.
* Pyruvate <=> Phosphoenolpyruvate. ATP + Pyruvate <=> ADP + Phosphoenolpyruvate (R00200, EC 2.7.1.40). Catalysed by pyruvate kinase: pyk (N4T19_18265).
* Pyruvate <=> Acetyl-CoA. Pyruvate + CoA + NAD+ <=> Acetyl-CoA + CO2 + NADH + H+ (R00209, EC 1.2.1.104). Catalysed by pyruvate dehydrogenase E1 component: aceE (N4T19_04595), mdeB (N4T19_13285); dihydrolipoyl dehydrogenase: lpdA; pyruvate dehydrogenase E2 component (dihydrolipoyllysine-residue acetyltransferase): aceF (N4T19_04590).
* Sinapyl alcohol <=> Syringyl lignin (R03919, EC 1.11.1.21). Catalysed by catalase-peroxidase: katG (N4T19_05550).
* L-Tyrosine <=> 3-(4-Hydroxyphenyl)pyruvate. L-Tyrosine + 2-Oxoglutarate <=> 3-(4-Hydroxyphenyl)pyruvate + L-Glutamate (R00734, EC 2.6.1.1, 2.6.1.57). Catalysed by aspartate aminotransferase: N4T19_13955; aromatic-amino-acid transaminase: N4T19_05445.
* Coniferyl alcohol <=> Guaiacyl lignin (R02596, EC 1.11.1.21). Catalysed by catalase-peroxidase: katG.
* 4-Coumaryl alcohol <=> p-Hydroxyphenyl lignin (R04007, EC 1.11.1.21). Catalysed by catalase-peroxidase: katG.
* Dimethylallyl diphosphate <=> tRNA containing 6-isopentenyladenosine. Dimethylallyl diphosphate + tRNA adenine <=> Diphosphate + tRNA containing 6-isopentenyladenosine (R01122, EC 2.5.1.75). Catalysed by tRNA dimethylallyltransferase: miaA (N4T19_00375).
* Dimethylallyl diphosphate <=> 1-Hydroxy-2-methyl-2-butenyl 4-diphosphate. Dimethylallyl diphosphate + 2 Oxidized ferredoxin + H2O <=> 1-Hydroxy-2-methyl-2-butenyl 4-diphosphate + 2 Reduced ferredoxin + 2 H+ (R08210, EC 1.17.7.4). Catalysed by 4-hydroxy-3-methylbut-2-en-1-yl diphosphate reductase: ispH.
* Menaquinone <=> Menaquinol. Menaquinone + H+ + NADH <=> Menaquinol + NAD+ (R02964, EC 1.6.5.2). Catalysed by NAD(P)H dehydrogenase (quinone): wrbA (N4T19_06690).
* Phylloquinol <=> Phylloquinone. Phylloquinone + NADH + H+ <=> Phylloquinol + NAD+ (R03816, EC 1.6.5.2). Catalysed by NAD(P)H dehydrogenase (quinone): wrbA.
* L-Valine <=> 3-Methyl-2-oxobutanoic acid. L-Valine + Pyruvate <=> 3-Methyl-2-oxobutanoic acid + L-Alanine (R01215, EC 2.6.1.66). Catalysed by alanine-synthesizing transaminase: N4T19_21900.
* 2-Oxoglutarate <=> Succinyl-CoA. 2-Oxoglutarate + CoA + NAD+ <=> Succinyl-CoA + CO2 + NADH + H+ (R08549, EC 1.2.1.105). Catalysed by dihydrolipoyl dehydrogenase: lpdA; 2-oxoglutarate dehydrogenase E2 component (dihydrolipoamide succinyltransferase): odhB (N4T19_03865).
* L-Glutamate <=> L-Glutamyl 5-phosphate. ATP + L-Glutamate <=> ADP + L-Glutamyl 5-phosphate (R00239, EC 2.7.2.11). Catalysed by glutamate 5-kinase: proB (N4T19_11670).
* L-Glutamate <=> N-Acetyl-L-glutamate. Acetyl-CoA + L-Glutamate <=> CoA + N-Acetyl-L-glutamate (R00259, EC 2.3.1.1). Catalysed by amino-acid N-acetyltransferase: argA (N4T19_03740).
* N-Acetyl-L-glutamate <=> N-Acetyl-L-glutamate 5-phosphate. ATP + N-Acetyl-L-glutamate <=> ADP + N-Acetyl-L-glutamate 5-phosphate (R02649, EC 2.7.2.8). Catalysed by acetylglutamate kinase: argB (N4T19_12955).
* Uroporphyrinogen I <=> Coproporphyrinogen I. Uroporphyrinogen I <=> Coproporphyrinogen I + 4 CO2 (R04972, EC 4.1.1.37). Catalysed by uroporphyrinogen decarboxylase: hemE.
* Heme <=> Heme O. Heme + H2O + trans,trans-Farnesyl diphosphate <=> Heme O + Diphosphate (R07411, EC 2.5.1.141). Catalysed by heme o synthase: cyoE (N4T19_21255).
* 3-Phospho-D-glycerate <=> 3-Phosphonooxypyruvate. 3-Phospho-D-glycerate + NAD+ <=> 3-Phosphonooxypyruvate + NADH + H+ (R01513, EC 1.1.1.95). Catalysed by D-3-phosphoglycerate dehydrogenase / 2-oxoglutarate reductase: N4T19_07495.
* L-Serine <=> Pyruvate. L-Serine <=> Pyruvate + Ammonia (R00220, EC 4.3.1.17, 4.3.1.19). Catalysed by L-serine/L-threonine ammonia-lyase: N4T19_07390.
* L-Serine <=> O-Phospho-L-serine. O-Phospho-L-serine + H2O <=> L-Serine + Orthophosphate (R00582, EC 3.1.3.3). Catalysed by phosphoserine phosphatase: serB (N4T19_00475).
* O-Phospho-L-serine <=> 3-Phosphonooxypyruvate. O-Phospho-L-serine + 2-Oxoglutarate <=> 3-Phosphonooxypyruvate + L-Glutamate (R04173, EC 2.6.1.52). Catalysed by phosphoserine aminotransferase: serC (N4T19_08185).
* 2-(2'-Methylthio)ethylmalic acid <=> 3-(2'-Methylthio)ethylmalic acid (R08620, EC 4.2.1.170). Catalysed by 3-isopropylmalate/(R)-2-methylmalate dehydratase large subunit: leuC.
* 2-Oxo-5-methylthiopentanoic acid <=> Homomethionine. 2-Oxo-5-methylthiopentanoic acid + L-Amino acid <=> Homomethionine + 2-Oxo acid (R08622, EC 2.6.1.-). Catalysed by branched-chain amino acid aminotransferase: N4T19_15740.
* 2-Phospho-D-glycerate <=> Phosphoenolpyruvate. 2-Phospho-D-glycerate <=> Phosphoenolpyruvate + H2O (R00658, EC 4.2.1.11). Catalysed by enolase 1/2/3: eno (N4T19_03535).
* 2-Phospho-D-glycerate <=> 3-Phospho-D-glycerate (R01518, EC 5.4.2.11). Catalysed by 2,3-bisphosphoglycerate-dependent phosphoglycerate mutase: gpmA (N4T19_21430); 2,3-bisphosphoglycerate-dependent phosphoglycerate mutase: N4T19_19185.
* Ammonia <=> L-Glutamine. L-Glutamine + H2O <=> L-Glutamate + Ammonia (R00256, EC 6.3.5.5). Catalysed by carbamoyl-phosphate synthase large subunit: carB; carbamoyl-phosphate synthase small subunit: carA.
* L-Proline <=> (S)-1-Pyrroline-5-carboxylate. L-Proline + NAD+ <=> (S)-1-Pyrroline-5-carboxylate + NADH + H+ (R01248, EC 1.5.1.2). Catalysed by pyrroline-5-carboxylate reductase: proC (N4T19_13455).
* L-Proline <=> (S)-1-Pyrroline-5-carboxylate. L-Proline + NADP+ <=> (S)-1-Pyrroline-5-carboxylate + NADPH + H+ (R01251, EC 1.5.1.2). Catalysed by pyrroline-5-carboxylate reductase: proC.
* L-Proline <=> (S)-1-Pyrroline-5-carboxylate. L-Proline + Quinone <=> (S)-1-Pyrroline-5-carboxylate + Hydroquinone (R01253, EC 1.5.5.2). Catalysed by RHH-type transcriptional regulator, proline utilization regulon repressor / proline dehydrogenase / delta 1-pyrroline-5-carboxylate dehydrogenase: putA (N4T19_17485).
* ATP + Glycerol <=> ADP + sn-Glycerol 3-phosphate (R00847, EC 2.7.1.30). Catalysed by glycerol kinase: glpK (N4T19_13440).
* Links D-Glyceraldehyde and D-Glycerate. D-Glyceraldehyde + NAD+ + H2O <=> D-Glycerate + NADH + H+ (R01752, EC 1.2.1.3). Catalysed by aldehyde dehydrogenase (NAD+): N4T19_05085.
* CDP-diacylglycerol <=> Phosphatidylserine. CDP-diacylglycerol + L-Serine <=> CMP + Phosphatidylserine (R01800, EC 2.7.8.8). Catalysed by CDP-diacylglycerol---serine O-phosphatidyltransferase: pssA (N4T19_00825), pssA (N4T19_12525).
* Phosphatidylserine <=> Phosphatidylethanolamine. Phosphatidylserine <=> Phosphatidylethanolamine + CO2 (R02055, EC 4.1.1.65). Catalysed by phosphatidylserine decarboxylase: asd (N4T19_05310).
* ADP <=> ATP. ATP + NDP <=> ADP + Nucleoside triphosphate (R00331, EC 2.7.4.6). Catalysed by nucleoside-diphosphate kinase: ndk (N4T19_02020).
* N-Acetyl-L-glutamate 5-semialdehyde <=> N-Acetyl-L-glutamate 5-phosphate. N-Acetyl-L-glutamate 5-semialdehyde + Orthophosphate + NADP+ <=> N-Acetyl-L-glutamate 5-phosphate + NADPH + H+ (R03443, EC 1.2.1.38). Catalysed by N-acetyl-gamma-glutamyl-phosphate reductase: argC (N4T19_08410), argC (N4T19_17935).
* sn-Glycerol 3-phosphate <=> 1-Acyl-sn-glycerol 3-phosphate. Acyl phosphate + sn-Glycerol 3-phosphate <=> 1-Acyl-sn-glycerol 3-phosphate + Orthophosphate (R12241, EC 2.3.1.275). Catalysed by acyl phosphate:glycerol-3-phosphate acyltransferase: plsY (N4T19_02745).
* D-Ribulose 5-phosphate <=> D-Xylulose 5-phosphate (R01529, EC 5.1.3.1). Catalysed by ribulose-phosphate 3-epimerase: rpe (N4T19_13630).
* 2-Polyprenyl-6-methoxy-1,4-benzoquinone <=> 2-Polyprenyl-3-methyl-6-methoxy-1,4-benzoquinone. 2-Polyprenyl-6-methoxy-1,4-benzoquinone + S-Adenosyl-L-methionine <=> 2-Polyprenyl-3-methyl-6-methoxy-1,4-benzoquinone + S-Adenosyl-L-homocysteine (R08774). Catalysed by demethylmenaquinone methyltransferase / 2-methoxy-6-polyprenyl-1,4-benzoquinol methylase: ubiE.
* D-Fructose 1,6-bisphosphate <=> Glycerone phosphate + D-Glyceraldehyde 3-phosphate (R01068, EC 4.1.2.13). Catalysed by fructose-bisphosphate aldolase, class II: fba (N4T19_18305).
* D-Glyceraldehyde 3-phosphate <=> Glycerone phosphate (R01015, EC 5.3.1.1). Catalysed by triosephosphate isomerase (TIM): tpiA (N4T19_08970).
* D-Glyceraldehyde 3-phosphate <=> 3-Phospho-D-glyceroyl phosphate. D-Glyceraldehyde 3-phosphate + Orthophosphate + NAD+ <=> 3-Phospho-D-glyceroyl phosphate + NADH + H+ (R01061, EC 1.2.1.12). Catalysed by glyceraldehyde 3-phosphate dehydrogenase (phosphorylating): gap (N4T19_16960).
* D-Glyceraldehyde 3-phosphate + D-Fructose 6-phosphate <=> D-Erythrose 4-phosphate + D-Xylulose 5-phosphate. D-Fructose 6-phosphate + D-Glyceraldehyde 3-phosphate <=> D-Erythrose 4-phosphate + D-Xylulose 5-phosphate (R01067, EC 2.2.1.1). Catalysed by transketolase: tkt (N4T19_16950).
* D-Glyceraldehyde 3-phosphate + Sedoheptulose 7-phosphate <=> D-Xylulose 5-phosphate + D-Ribose 5-phosphate. Sedoheptulose 7-phosphate + D-Glyceraldehyde 3-phosphate <=> D-Ribose 5-phosphate + D-Xylulose 5-phosphate (R01641, EC 2.2.1.1). Catalysed by transketolase: tkt.
* D-Ribose 5-phosphate <=> D-Ribulose 5-phosphate (R01056, EC 5.3.1.6). Catalysed by ribose 5-phosphate isomerase A: rpiA (N4T19_04625).
* D-Glyceraldehyde 3-phosphate + Sedoheptulose 7-phosphate <=> D-Erythrose 4-phosphate + D-Fructose 6-phosphate. Sedoheptulose 7-phosphate + D-Glyceraldehyde 3-phosphate <=> D-Erythrose 4-phosphate + D-Fructose 6-phosphate (R08575, EC 2.2.1.2). Catalysed by transaldolase: tal (N4T19_20600).
* 2-Oxoadipate <=> Glutaryl-CoA. 2-Oxoadipate + CoA + NAD+ <=> Glutaryl-CoA + CO2 + NADH + H+ (R01933, EC 1.2.1.-). Catalysed by dihydrolipoyl dehydrogenase: lpdA; 2-oxoglutarate dehydrogenase E2 component (dihydrolipoamide succinyltransferase): odhB.
* Glutaryl-CoA <=> Crotonoyl-CoA. Glutaryl-CoA + Electron-transferring flavoprotein <=> Crotonoyl-CoA + Reduced electron-transferring flavoprotein + CO2 (R02488, EC 1.3.8.6). Catalysed by glutaryl-CoA dehydrogenase: N4T19_22960.
* Indole <=> L-Tryptophan. L-Serine + Indole <=> L-Tryptophan + H2O (R00674, EC 4.2.1.20). Catalysed by tryptophan synthase alpha chain: trpA.
* S-Adenosyl-L-methionine <=> S-Adenosylmethioninamine. S-Adenosyl-L-methionine + H+ <=> S-Adenosylmethioninamine + CO2 (R00178, EC 4.1.1.50). Catalysed by S-adenosylmethionine decarboxylase: speD (N4T19_13590).
* L-Arginine <=> Urea + L-Ornithine. L-Arginine + H2O <=> L-Ornithine + Urea (R00551, EC 3.5.3.1). Catalysed by arginase: rocF (N4T19_05545).
* Propanoyl-CoA <=> (S)-Methylmalonyl-CoA. ATP + Propanoyl-CoA + HCO3- <=> ADP + Orthophosphate + (S)-Methylmalonyl-CoA (R01859, EC 6.4.1.3). Catalysed by propionyl-CoA carboxylase alpha subunit: accC (N4T19_04840); propionyl-CoA carboxylase beta subunit: N4T19_04850.
* (S)-Malate <=> Oxaloacetate. (S)-Malate + Quinone <=> Oxaloacetate + Hydroquinone (R00361, EC 1.1.5.4). Catalysed by malate dehydrogenase (quinone): mqo (N4T19_11170).
* (S)-Malate <=> Fumarate. (S)-Malate <=> Fumarate + H2O (R01082, EC 4.2.1.2). Catalysed by fumarate hydratase, class II: fumC (N4T19_09605).
* alpha-D-Glucose 6-phosphate <=> beta-D-Glucose 6-phosphate (R02739, EC 5.3.1.9). Catalysed by glucose-6-phosphate isomerase: pgi (N4T19_20605).
* beta-D-Glucose 6-phosphate <=> D-Glucono-1,5-lactone 6-phosphate. beta-D-Glucose 6-phosphate + NADP+ <=> D-Glucono-1,5-lactone 6-phosphate + NADPH + H+ (R02736, EC 1.1.1.363, 1.1.1.49). Catalysed by glucose-6-phosphate 1-dehydrogenase: zwf (N4T19_20595).
* beta-D-Glucose 6-phosphate <=> D-Glucono-1,5-lactone 6-phosphate. beta-D-Glucose 6-phosphate + NAD+ <=> D-Glucono-1,5-lactone 6-phosphate + NADH + H+ (R10907, EC 1.1.1.363). Catalysed by glucose-6-phosphate 1-dehydrogenase: zwf.
* alpha-D-Glucose 6-phosphate <=> beta-D-Fructose 6-phosphate (R02740, EC 5.3.1.9). Catalysed by glucose-6-phosphate isomerase: pgi.
* alpha-D-Glucose 6-phosphate <=> D-Fructose 6-phosphate (R13199, EC 5.3.1.9). Catalysed by glucose-6-phosphate isomerase: pgi.
* D-Glucose 6-phosphate <=> D-Fructose 6-phosphate (R00771, EC 5.3.1.9). Catalysed by glucose-6-phosphate isomerase: pgi.
* Succinate <=> Succinyl-CoA. ATP + Succinate + CoA <=> ADP + Orthophosphate + Succinyl-CoA (R00405, EC 6.2.1.5). Catalysed by succinyl-CoA synthetase alpha subunit: sucD (N4T19_17945); succinyl-CoA synthetase beta subunit: sucC (N4T19_17940).
* Succinate <=> Fumarate. Quinone + Succinate <=> Hydroquinone + Fumarate (R02164, EC 1.3.5.1). Catalysed by succinate dehydrogenase flavoprotein subunit: sdhA (N4T19_00225); succinate dehydrogenase cytochrome b subunit: sdhC (N4T19_00235); succinate dehydrogenase membrane anchor subunit: sdhD (N4T19_00230).
* L-Threonine <=> 2-Oxobutanoate. L-Threonine <=> 2-Oxobutanoate + Ammonia (R00996, EC 4.3.1.19). Catalysed by L-serine/L-threonine ammonia-lyase: N4T19_07390.
* Penicillin <=> 6-Aminopenicillanate. Penicillin + H2O <=> Carboxylate + 6-Aminopenicillanate (R02170, EC 3.5.1.11). Catalysed by penicillin G amidase: N4T19_18250.
* Penicillin <=> Penicilloic acid. Penicillin + H2O <=> Penicilloic acid (R06363, EC 3.5.2.6). Catalysed by beta-lactamase class A: bla (N4T19_03735), bla (N4T19_17685).
* Fe-coproporphyrin III <=> Coproporphyrin III. Fe-coproporphyrin III + 2 H+ <=> Coproporphyrin III + Fe2+ (R11329, EC 4.99.1.9). Catalysed by protoporphyrin/coproporphyrin ferrochelatase: hemH.
* Aminofructose 6-phosphate <=> Iminoerythrose 4-phosphate. Aminofructose 6-phosphate + D-Ribose 5-phosphate <=> Iminoerythrose 4-phosphate + Sedoheptulose 7-phosphate (R06590, EC 2.2.1.1). Catalysed by transketolase: tkt.
* AMP <=> ADP. ATP + AMP <=> 2 ADP (R00127, EC 2.7.4.3). Catalysed by adenylate kinase: adk (N4T19_02880).
* IMP <=> 1-(5'-Phosphoribosyl)-5-formamido-4-imidazolecarboxamide. IMP + H2O <=> 1-(5'-Phosphoribosyl)-5-formamido-4-imidazolecarboxamide (R01127, EC 3.5.4.10). Catalysed by phosphoribosylaminoimidazolecarboxamide formyltransferase / IMP cyclohydrolase: purH (N4T19_20925).
* IMP <=> Xanthosine 5'-phosphate. IMP + NAD+ + H2O <=> Xanthosine 5'-phosphate + NADH + H+ (R01130, EC 1.1.1.205). Catalysed by IMP dehydrogenase: guaB (N4T19_06125).
* Xanthosine 5'-phosphate <=> Xanthosine. Xanthosine 5'-phosphate + H2O <=> Xanthosine + Orthophosphate (R02719, EC 3.1.3.5). Catalysed by 5'-nucleotidase: N4T19_20370; 5'/3'-nucleotidase: surE (N4T19_01990).
* Sulfate <=> Adenylyl sulfate. ATP + Sulfate <=> Diphosphate + Adenylyl sulfate (R00529, EC 2.7.7.4). Catalysed by sulfate adenylyltransferase subunit 2: cysD (N4T19_05175).
* N-Acetylornithine <=> L-Ornithine. N-Acetylornithine + H2O <=> Acetate + L-Ornithine (R00669, EC 3.5.1.16). Catalysed by acetylornithine deacetylase: argE (N4T19_00470).
* Ethanol <=> Acetaldehyde. Ethanol + NAD+ <=> Acetaldehyde + NADH + H+ (R00754, EC 1.1.1.1). Catalysed by S-(hydroxymethyl)glutathione dehydrogenase / alcohol dehydrogenase: N4T19_11995.
* 5-Phosphoribosylamine <=> 5-Phospho-alpha-D-ribose 1-diphosphate. 5-Phosphoribosylamine + Diphosphate + L-Glutamate <=> L-Glutamine + 5-Phospho-alpha-D-ribose 1-diphosphate + H2O (R01072, EC 2.4.2.14). Catalysed by amidophosphoribosyltransferase: purF (N4T19_06435).
* L-Leucine <=> 4-Methyl-2-oxopentanoate. L-Leucine + 2-Oxoglutarate <=> 4-Methyl-2-oxopentanoate + L-Glutamate (R01090, EC 2.6.1.42). Catalysed by branched-chain amino acid aminotransferase: N4T19_15740.
* Butanoyl-CoA <=> Crotonoyl-CoA. Butanoyl-CoA + FAD <=> FADH2 + Crotonoyl-CoA (R01175, EC 1.3.8.7). Catalysed by acyl-CoA dehydrogenase: N4T19_06170.
* Apo-[acyl-carrier protein] <=> Acyl-carrier protein. CoA + Apo-[acyl-carrier protein] <=> Adenosine 3',5'-bisphosphate + Acyl-carrier protein (R01625, EC 2.7.8.7). Catalysed by holo-[acyl-carrier protein] synthase: acpS (N4T19_21720).
* (S)-2-Methylbutanoyl-CoA <=> 2-Methylbut-2-enoyl-CoA. (S)-2-Methylbutanoyl-CoA + Acceptor <=> 2-Methylbut-2-enoyl-CoA + Reduced acceptor (R03172, EC 1.3.8.7). Catalysed by acyl-CoA dehydrogenase: N4T19_06170.
* 5-Phosphoribosylamine <=> 5'-Phosphoribosylglycinamide. ATP + 5-Phosphoribosylamine + Glycine <=> ADP + Orthophosphate + 5'-Phosphoribosylglycinamide (R04144, EC 6.3.4.13). Catalysed by phosphoribosylamine---glycine ligase: purD (N4T19_04160).
* 5'-Phosphoribosylglycinamide <=> 5'-Phosphoribosyl-N-formylglycinamide. 10-Formyltetrahydrofolate + 5'-Phosphoribosylglycinamide <=> Tetrahydrofolate + 5'-Phosphoribosyl-N-formylglycinamide (R04325, EC 2.1.2.2). Catalysed by phosphoribosylglycinamide formyltransferase 1: purN (N4T19_11230).
* 5'-Phosphoribosyl-N-formylglycinamide <=> 2-(Formamido)-N1-(5'-phosphoribosyl)acetamidine. ATP + 5'-Phosphoribosyl-N-formylglycinamide + L-Glutamine + H2O <=> ADP + Orthophosphate + 2-(Formamido)-N1-(5'-phosphoribosyl)acetamidine + L-Glutamate (R04463, EC 6.3.5.3). Catalysed by phosphoribosylformylglycinamidine synthase: purL (N4T19_00900).
* 2-(Formamido)-N1-(5'-phosphoribosyl)acetamidine <=> Aminoimidazole ribotide. ATP + 2-(Formamido)-N1-(5'-phosphoribosyl)acetamidine <=> ADP + Orthophosphate + Aminoimidazole ribotide (R04208, EC 6.3.3.1). Catalysed by phosphoribosylformylglycinamidine cyclo-ligase: purM (N4T19_22830).
* 5-Carboxyamino-1-(5-phospho-D-ribosyl)imidazole <=> 1-(5-Phospho-D-ribosyl)-5-amino-4-imidazolecarboxylate (R07405, EC 5.4.99.18). Catalysed by 5-(carboxyamino)imidazole ribonucleotide mutase: purE (N4T19_18505).
* 1-(5'-Phosphoribosyl)-5-amino-4-(N-succinocarboxamide)-imidazole <=> 1-(5'-Phosphoribosyl)-5-amino-4-imidazolecarboxamide. 1-(5'-Phosphoribosyl)-5-amino-4-(N-succinocarboxamide)-imidazole <=> Fumarate + 1-(5'-Phosphoribosyl)-5-amino-4-imidazolecarboxamide (R04559, EC 4.3.2.2). Catalysed by adenylosuccinate lyase: purB (N4T19_18010).
* 1-(5'-Phosphoribosyl)-5-amino-4-imidazolecarboxamide <=> 1-(5'-Phosphoribosyl)-5-formamido-4-imidazolecarboxamide. 10-Formyltetrahydrofolate + 1-(5'-Phosphoribosyl)-5-amino-4-imidazolecarboxamide <=> Tetrahydrofolate + 1-(5'-Phosphoribosyl)-5-formamido-4-imidazolecarboxamide (R04560, EC 2.1.2.3). Catalysed by phosphoribosylaminoimidazolecarboxamide formyltransferase / IMP cyclohydrolase: purH.
* 2-Octaprenyl-6-methoxy-1,4-benzoquinone <=> 2-Octaprenyl-3-methyl-6-methoxy-1,4-benzoquinone. 2-Octaprenyl-6-methoxy-1,4-benzoquinone + S-Adenosyl-L-methionine <=> 2-Octaprenyl-3-methyl-6-methoxy-1,4-benzoquinone + S-Adenosyl-L-homocysteine (R04990). Catalysed by demethylmenaquinone methyltransferase / 2-methoxy-6-polyprenyl-1,4-benzoquinol methylase: ubiE.
* 2-Octaprenyl-3-methyl-5-hydroxy-6-methoxy-1,4-benzoquinone <=> Ubiquinone-8. 2-Octaprenyl-3-methyl-5-hydroxy-6-methoxy-1,4-benzoquinone + S-Adenosyl-L-methionine <=> Ubiquinone-8 + S-Adenosyl-L-homocysteine (R05614, EC 2.1.1.64). Catalysed by 2-polyprenyl-6-hydroxyphenyl methylase / 3-demethylubiquinone-9 3-methyltransferase: ubiG.
* UDP-glucose <=> D-Glucose 1-phosphate. UTP + D-Glucose 1-phosphate <=> Diphosphate + UDP-glucose (R00289, EC 2.7.7.9). Catalysed by UTP--glucose-1-phosphate uridylyltransferase: galU (N4T19_08555).
* alpha,alpha'-Trehalose 6-phosphate <=> alpha,alpha-Trehalose. alpha,alpha'-Trehalose 6-phosphate + H2O <=> alpha,alpha-Trehalose + Orthophosphate (R02778, EC 3.1.3.12). Catalysed by trehalose 6-phosphate phosphatase: otsB (N4T19_01770).
* Prephytoene diphosphate <=> all-trans-Phytoene + Diphosphate (R07270, EC 2.5.1.32). Catalysed by 15-cis-phytoene synthase: hpnD.
* Enzyme N6-(dihydrolipoyl)lysine + NAD+ <=> Enzyme N6-(lipoyl)lysine + NADH + H+ (R07618, EC 1.8.1.4). Catalysed by dihydrolipoyl dehydrogenase: lpdA.

[Other genes on the map]
* plsX (N4T19_10740): phosphate acyltransferase [K03621; EC 2.3.1.274]

[Modules complete in this genome]
* Valine/isoleucine biosynthesis, pyruvate => valine / 2-oxobutanoate => isoleucine (M00019)
* Cysteine biosynthesis, serine => cysteine (M00021)
* Shikimate pathway, phosphoenolpyruvate + erythrose-4P => chorismate (M00022)
* Tryptophan biosynthesis, chorismate => tryptophan (M00023)
* Phenylalanine biosynthesis, chorismate => phenylpyruvate => phenylalanine (M00024)
* Riboflavin biosynthesis, plants and bacteria, GTP => riboflavin/FMN/FAD (M00125)
* Histidine biosynthesis, PRPP => histidine (M00026)
* Glyoxylate cycle (M00012)
* Heme biosynthesis, plants and bacteria, glutamate => heme (M00121)
* Leucine biosynthesis, 2-oxoisovalerate => 2-oxoisocaproate (M00432)
* dTDP-L-Rha biosynthesis, Glc-1P => dTDP-L-Rha (M00793)
